One subsystem of Opitutus_sp_GAS368 (AuReMe/HoloInteract), a genome-scale metabolic model of Opitutus sp. GAS368: 4 reactions and 4 genes.

1. 1-deoxy-D-xylulose-5-phosphate synthase
   H+ + pyruvate + D-glyceraldehyde 3-phosphate -> 1-deoxy-D-xylulose 5-phosphate + CO2  (cytosol)
   Genes: BLU29_RS17115

2. pyridoxine 5'-phosphate synthase
   1-deoxy-D-xylulose 5-phosphate + 3-amino-1-hydroxyacetone 1-phosphate -> H+ + pyridoxine 5'-phosphate + phosphate + 2 H2O  (cytosol)
   Genes: BLU29_RS03990

3. pyridoxamine 5'-phosphate oxidase
   dioxygen + pyridoxine 5'-phosphate -> hydrogen peroxide + pyridoxal 5'-phosphate  (cytosol)
   Genes: BLU29_RS07175

4. 4-hydroxythreonine-4-phosphate dehydrogenase PdxA
   4-phosphooxy-L-threonine + NAD+ -> 3-amino-1-hydroxyacetone 1-phosphate + CO2 + NADH  (cytosol)
   Genes: BLU29_RS10005

Genes: BLU29_RS17115, BLU29_RS03990, BLU29_RS07175, BLU29_RS10005

Subsystem: pyridoxal 5'-phosphate biosynthesis I